NP_bin_54_pep (JianfengLiu1/Biohydrogen_GEMs_iMeta), a genome-scale metabolic model of an organism or community that the file does not name: subsystems with one or two reactions
The model file names no subsystems; reactions are grouped by the subsystem or pathway that their identifiers have in BiGG, VMH, KEGG or MetaCyc, so a group may be only a fragment of its pathway.

Pantothenate and CoA biosynthesis
1. 2-dehydropantoate formaldehyde-lyase (3-methyl-2-oxobutanoate-forming), EC 2.1.2.11, 4.1.2.12
   2-Dehydropantoate ⇌ 3-Methyl-2-oxobutanoate + Formaldehyde  (cytosol)

Urea cycle and metabolism of amino groups
1. 4-Aminobutyraldehyde:NAD+ oxidoreductase, EC 1.2.1.3
   4-Aminobutanal + H2O + NADP+ ⇌ 4-Aminobutanoate + 2 H+ + NADPH  (cytosol)

Energy Production and Conversion
1. Acetolactate synthase, EC 2.2.1.6
   H+ + Pyruvate + Thiamine diphosphate → CO2 + Hydroxy ethyl Thiamin diphosphate  (cytosol)
2. Acylphosphatase (2)
   Acetyl phosphate + H2O → Acetate + H+ + Phosphate  (cytosol)

Propanoate metabolism
1. Acetyl-CoA synthase (propionate), EC 6.2.1.17
   ATP + CoA + Propionate (n-C3:0) → AMP + Propanoyl-CoA + Diphosphate  (cytosol)
   Genes: NP_bin_54_GM001208

Alternate Carbon, Butanediol Metabolism
1. Acetoin dehydrogenase
   R Acetoin + CoA + NAD+ → Acetaldehyde + Acetyl-CoA + H+ + NADH  (cytosol)
   Genes: NP_bin_54_GM000208

Nucleotides
1. ADPglucose diphosphatase, EC 3.6.1.13, 3.6.1.21, 3.6.1.9
   ADPglucose + H2O → AMP + D-Glucose 1-phosphate + 2 H+  (cytosol)
2. Nucleoside-diphosphatase (dUDP), EC 3.6.1.23
   DUDP + H2O → DUMP + H+ + Phosphate  (cytosol)
   Genes: NP_bin_54_GM000693

Coenzymes and prosthetic groups
1. 4 amino 5 hydroxymethyl 2 methylpyrimidine synthetase
   5-amino-1-(5-phospho-D-ribosyl)imidazole + H2O → 4-Amino-5-hydroxymethyl-2-methylpyrimidine + Glycolaldehyde + 0.5 O2 + Phosphate  (cytosol)
   Genes: NP_bin_54_GM000626

IMP Biosynthesis
1. Phosphoribosylaminoimidazole carboxylase, EC 4.1.1.21
   5-amino-1-(5-phospho-D-ribosyl)imidazole + CO2 ⇌ 5-amino-1-(5-phospho-D-ribosyl)imidazole-4-carboxylate + H+  (cytosol)
   Genes: NP_bin_54_GM000160

Alanine and Aspartate Metabolism
1. Alanine racemase, EC 5.1.1.1
   L-Alanine ⇌ D-Alanine  (cytosol)
   Genes: NP_bin_54_GM000166 or NP_bin_54_GM000775 or NP_bin_54_GM001271
2. L-alanine transaminase, EC 2.6.1.2
   2-Oxoglutarate + L-Alanine ⇌ L-Glutamate + Pyruvate  (cytosol)
   Genes: NP_bin_54_GM000195

Glycerolipid metabolism
1. Alcohol dehydrogenase  glycerol  NADP, EC 1.1.1.2, 1.1.1.21, 1.1.1.372, 1.1.1.72
   D-Glyceraldehyde + H+ + NADPH ⇌ Glycerol + NADP+  (cytosol)
   Genes: NP_bin_54_GM000987

Cofactor and Prosthetic Group Biosynthesis, Pantothenate and CoA Biosynthesis
1. ATP:pantetheine-4'-phosphate adenylyltransferase, EC 2.7.7.3
   ATP + H+ + Pantetheine 4'-phosphate → Dephospho-CoA + Diphosphate  (cytosol)
   Genes: NP_bin_54_GM000460

Aromatic Compound degradation
1. Benzoylsuccinyl-CoA thiolase
   CoA + 4 H+ + O-Succinylbenzoyl-CoA ⇌ Benzoyl-CoA + Succinyl-CoA  (cytosol)
2. Succinyl:benzoate CoA transferase
   Benzoate + 4 H+ + Succinyl-CoA ⇌ Benzoyl-CoA + Succinate  (cytosol)

ROS Detoxification
1. Catalase, EC 1.11.1.21, 1.11.1.6
   2 Hydrogen peroxide → 2 H2O + O2  (cytosol)

Secondary transporters
1. CAt6
   Calcium [cytosol] + Sodium [extracellular space] ⇌ Calcium [extracellular space] + Sodium [cytosol]
2. MALt3r
   H+ [extracellular space] + L-Malate [cytosol] → H+ [cytosol] + L-Malate [extracellular space]
   Genes: NP_bin_54_GM000022 or NP_bin_54_GM001095

Cell Envelope Biosynthesis, Cellulose Metabolism
1. Cellulose synthase  UDP forming
   H2O [cytosol] + 4 UDPglucose [cytosol] → Cellulose (n=4 repeating units) [periplasm] + 4 H+ [cytosol] + 4 UDP [cytosol]

Cellulose Metabolism
1. Cellobiose phosphorylase, EC 2.4.1.20
   Cellobiose + Phosphate ⇌ D-Glucose 1-phosphate + D-Glucose  (cytosol)

Folate biosynthesis
1. Dihydrofolate:NAD+ oxidoreductase, EC 1.5.1.3
   Folate + H+ + NADH → 7,8-Dihydrofolate + NAD+  (cytosol)

Pyrimidine Biosynthesis
1. Dihydoorotic acid dehydrogenase, EC 1.3.1.14
   NADH + Orotate + H+ → (S)-Dihydroorotate + NAD+  (cytosol)

Pyrimidine metabolism (De novo)
1. DHR_1
   N-Carbamoyl-L-aspartate + H+ ⇌ (S)-Dihydroorotate + H2O  (cytosol)

Alternate Carbon and Nitrogen source, D Amino acids Metabolism
1. Methionine racemase
   L-Methionine ⇌ D-Methionine  (cytosol)

Pyrimidine catabolism
1. Dihydrouracil dehydrogenase (NADP), EC 1.3.1.2
   5,6-dihydrouracil + NADP+ ⇌ H+ + NADPH + Uracil  (cytosol)

Fatty acid activation
1. Fatty-acid--CoA ligase (octanoate), EC 6.2.1.3
   ATP + CoA + Octanoate (n-C8:0) → AMP + Octanoyl-CoA (n-C8:0CoA) + Diphosphate  (cytosol)

Energy Metabolism
1. Menaquinone:FAD oxidoreductase
   FADH2 + Menaquinone 8 → FAD + Menaquinol 8  (cytosol)
   Genes: NP_bin_54_GM001088 and NP_bin_54_GM001089

Cholesterol metabolism
1. Farnesyltranstransferase, EC 2.5.1.29
   Farnesyl diphosphate + Isopentenyl diphosphate → Geranylgeranyl diphosphate + Diphosphate  (cytosol)
   Genes: NP_bin_54_GM001026

Folate Metabolism
1. Formate-tetrahydrofolate ligase, EC 6.3.4.3
   ATP + Formate + 5,6,7,8-Tetrahydrofolate → 10-Formyltetrahydrofolate + ADP + Phosphate  (cytosol)
   Genes: NP_bin_54_GM000150
2. Glycine Cleavage System, EC 1.4.4.2, 1.8.1.4, 2.1.2.10
   Glycine + NAD+ + 5,6,7,8-Tetrahydrofolate → CO2 + 5,10-Methylenetetrahydrofolate + NADH + Ammonium  (cytosol)
   Genes: NP_bin_54_GM000123 or (NP_bin_54_GM001264 and NP_bin_54_GM001265)

One carbon pool by folate
1. Glycine cleavage complex, EC 2.1.2.10
   S Aminomethyldihydrolipoylprotein CH6NS2X + 5,6,7,8-Tetrahydrofolate → Dihydrolipolprotein H2S2X + 5,10-Methylenetetrahydrofolate + Ammonium  (cytosol)
   Genes: NP_bin_54_GM001264
2. MRF
   Reduced ferredoxin + 3 H+ + 5,10-Methylenetetrahydrofolate → 5-Methyltetrahydrofolate + Oxidized ferredoxin  (cytosol)

Glucan Metabolism
1. Glucan hydrolysis by beta-1,4- and beta-1,3 glucosidase
   Beta-1,3/1,4-glucan (Barley, n=4, Glc beta1->3,4 Glc) + 3 H2O → 4 D-Glucose  (cytosol)
   Genes: NP_bin_54_GM000455
2. Glucan hydrolysis by beta-1,4- and beta-1,3 glucosidase
   Beta-1,3/1,4-glucan (Barley, n=6, Glc beta1->3,4 Glc) + 5 H2O → 6 D-Glucose  (cytosol)
   Genes: NP_bin_54_GM000455

Glutamate metabolism
1. Glutamate dehydrogenase  NAD, EC 1.4.1.2, 1.4.1.3, 1.4.1.4
   L-Glutamate + H2O + NAD+ ⇌ 2-Oxoglutarate + H+ + NADH + Ammonium  (cytosol)
   Genes: NP_bin_54_GM000235
2. Glutamate dehydrogenase (NADP), EC 1.4.1.13, 1.4.1.3, 1.4.1.4
   L-Glutamate + H2O + NADP+ ⇌ 2-Oxoglutarate + H+ + NADPH + Ammonium  (cytosol)
   Genes: NP_bin_54_GM000131 or NP_bin_54_GM000235

Glyoxylate Metabolism
1. Glycerate kinase, EC 2.7.1.31
   ATP + (R)-Glycerate → 3-Phospho-D-glycerate + ADP + H+  (cytosol)
   Genes: NP_bin_54_GM000042
2. Glycolate dehydrogenase (NAD), EC 1.1.1.26, 1.1.1.29, 1.1.1.79
   Glyoxylate + H+ + NADH → Glycolate + NAD+  (cytosol)
   Genes: NP_bin_54_GM000182

Lipid Metabolism
1. Glycerate kinase
   ATP + (R)-Glycerate → 3-Phospho-D-glycerate + ADP + H+  (cytosol)
   Genes: NP_bin_54_GM000042
2. NAD diphosphatase, peroxisomal
   H2O + NAD+ ⇌ AMP + NMN + 2 H+  (cytosol)
   Genes: NP_bin_54_GM001190

Glutathione metabolism
1. Glutathione hydralase (periplasmic), EC 3.4.19.13
   Reduced glutathione + H2O → Cys Gly + L-Glutamate  (cytosol)

Glyoxylate and dicarboxylate metabolism
1. (3R)-3-Hydroxybutanoyl-CoA hydro-lyase, EC 4.2.1.55
   (R)-3-Hydroxybutyryl-CoA ⇌ Crotonoyl-CoA + H2O  (cytosol)
   Genes: NP_bin_54_GM001214
2. Serine-glyoxilate aminotransferase, EC 2.6.1.45
   Glyoxylate + L-Serine ⇌ Glycine + Hydroxypyruvate  (cytosol)

Tyrosine metabolism
1. 2-hydroxyhepta-2,4-diene-1,7-dioate isomerase
   2-Hydroxyhepta-2-4-dienedioate ⇌ 2-Oxohept-3-ene-1,7-dioate  (cytosol)
   Genes: NP_bin_54_GM000534
2. 2-oxo-hept-3-ene-1,7-dioate hydratase, EC 4.2.1.-
   2-Oxohept-3-ene-1,7-dioate + H2O → 2,4-Dihydroxyhept-2-enedioate  (cytosol)

Fatty acid elongation
1. B-ketoacyl synthetase (palmitate, n-C16:0), EC 2.3.1.41, 2.3.1.85
   Acetyl-CoA + 20 H+ + 7 Malonyl CoA + 14 NADPH → 7 CO2 + 8 CoA + 6 H2O + Hexadecanoate (n-C16:0) + 14 NADP+  (cytosol)
   Genes: NP_bin_54_GM000298 and NP_bin_54_GM001029

Laminarine Metabolism
1. Laminaribiase
   H2O + Laminaribiose → 2 D-Glucose  (cytosol)
   Genes: NP_bin_54_GM000455

Photosynthesis
1. Mehler reaction, EC 1.6.3.2
   H+ + NADPH + 0.5 O2 → H2O + NADP+  (cytosol)
   Genes: NP_bin_54_GM000701

Cysteine and methionine metabolism
1. METRR
   L-Methionine ⇌ D-Methionine  (cytosol)
   Genes: NP_bin_54_GM001271

Other
1. Ammomnium proton dissociation
   H+ + Ammonia ⇌ Ammonium  (cytosol)
   Genes: none (spontaneous)

Biomass and maintenance functions
1. Nucleoside-triphosphatase (ATP), EC 3.6.1.15, 3.6.1.3, 3.6.1.5, 3.6.1.8, 3.6.3.1, 3.6.3.10, 3.6.3.11, 3.6.3.12, 3.6.3.14, 3.6.3.15, 3.6.3.16, 3.6.3.17, 3.6.3.18, 3.6.3.19, 3.6.3.2, 3.6.3.20, 3.6.3.21, 3.6.3.22, 3.6.3.23, 3.6.3.24, 3.6.3.25, 3.6.3.26, 3.6.3.27, 3.6.3.28, 3.6.3.29, 3.6.3.3, 3.6.3.30, 3.6.3.31, 3.6.3.32, 3.6.3.33, 3.6.3.34, 3.6.3.35, 3.6.3.36, 3.6.3.37, 3.6.3.38, 3.6.3.39, 3.6.3.4, 3.6.3.40, 3.6.3.41, 3.6.3.42, 3.6.3.43, 3.6.3.44, 3.6.3.46, 3.6.3.47, 3.6.3.48, 3.6.3.49, 3.6.3.5, 3.6.3.50, 3.6.3.51, 3.6.3.52, 3.6.3.53, 3.6.3.54, 3.6.3.6, 3.6.3.7, 3.6.3.8, 3.6.3.9, 3.6.4.1, 3.6.4.10, 3.6.4.11, 3.6.4.12, 3.6.4.13, 3.6.4.2, 3.6.4.3, 3.6.4.4, 3.6.4.5, 3.6.4.6, 3.6.4.7, 3.6.4.8, 3.6.4.9
   ATP + H2O → ADP + H+ + Phosphate  (cytosol)
   Genes: NP_bin_54_GM000483
2. ATP maintenance requirement, EC 3.6.1.15, 3.6.1.3, 3.6.1.5
   ATP + H2O → ADP + H+ + Phosphate  (cytosol)

Aromatic Acid Breakdown
1. OPET decarboxylase
   5-Carboxy-2-oxohept-3-enedioate + H+ → 2-Hydroxyhepta-2-4-dienedioate + CO2  (cytosol)
   Genes: NP_bin_54_GM000534

Sulfur metabolism
1. PAPSSH, EC 3.6.2.2
   2 H+ + Adenosine 3',5'-bisphosphate + Sulfate ⇌ H2O + 3'-Phosphoadenylyl sulfate  (cytosol)
2. Sulfite reductase (menaquinol) periplasmic
   2 H+ [periplasm] + 3 Menaquinol 8 [cytosol] + Sulfite [periplasm] → 3 H2O [periplasm] + Hydrogen sulfide [periplasm] + 3 Menaquinone 8 [cytosol]

TCA cycle
1. Pyruvate carboxylase, EC 6.4.1.1
   ATP + Bicarbonate + Pyruvate → ADP + H+ + Oxaloacetate + Phosphate  (cytosol)
   Genes: NP_bin_54_GM000313
2. Pyruvate dehydrogenase (dihydrolipoamide dehydrogenase) reversible, EC 1.8.1.4
   Dihydrolipoamide + NAD+ → H+ + Lipoamide + NADH  (cytosol)
   Genes: NP_bin_54_GM000123

Gluconeogenesis
1. Pyruvate dehydrogenase (dihydrolipoamide) reversible, EC 2.3.1.12, 2.3.1.168
   S-Acetyldihydrolipoamide + CoA ⇌ Acetyl-CoA + Dihydrolipoamide  (cytosol)

Carbohydrate Metabolism
1. Phosphoglycolate phosphatase
   2-Phosphoglycolate + H2O → Glycolate + Phosphate  (cytosol)
   Genes: NP_bin_54_GM001272

Inorganic polyphosphates metabolism
1. Polyphosphate utilization  GDP dependent
   47 GDP + Polyphosphate 50 → 47 GTP + Inorganic triphosphate  (cytosol)
   Genes: NP_bin_54_GM000936
2. Polyphosphate kinase  PolyP synthesis
   47 ATP + Inorganic triphosphate ⇌ 47 ADP + Polyphosphate 50  (cytosol)
   Genes: NP_bin_54_GM000936

Nucleotides and nucleic acids
1. Phosphoribosylaminoimidazole synthetase, EC 6.3.3.1
   ATP + 2-(Formamido)-N1-(5-phospho-D-ribosyl)acetamidine → ADP + 5-amino-1-(5-phospho-D-ribosyl)imidazole + H+ + Phosphate  (cytosol)
   Genes: NP_bin_54_GM000344

Purine metabolism (De novo)
1. Phosphoribosylformylglycinamidine cyclo-ligase, EC 6.3.3.1
   ATP + 2-(Formamido)-N1-(5-phospho-D-ribosyl)acetamidine → ADP + 5-amino-1-(5-phospho-D-ribosyl)imidazole + Phosphate + H+  (cytosol)
   Genes: NP_bin_54_GM000344

Translation
1. Pseudouridylate synthase
   Alpha-D-Ribose 5-phosphate + Uracil → H2O + Pseudouridine 5 phosphate  (cytosol)
   Genes: NP_bin_54_GM000583

PEP-dependent transporter
1. D-sorbitol transport via PEP:Pyr PTS
   Phosphoenolpyruvate [cytosol] + D-Sorbitol [extracellular space] → Pyruvate [cytosol] + D-Sorbitol 6-phosphate [cytosol]
2. UACCpts
   H2O [cytosol] + Phosphoenolpyruvate [cytosol] + UDP-N-acetyl-3-O-(1-carboxyvinyl)-D-glucosamine [extracellular space] → 3 H+ [cytosol] + Phosphate [cytosol] + Pyruvate [cytosol] + UDP-N-acetyl-3-O-(1-carboxyvinyl)-D-glucosamine [cytosol]

Carbohydrates and related molecules
1. D sorbitol dehydrogenase, EC 1.1.99.21
   FAD + D-Sorbitol + 2 H+ ⇌ FADH2 + L Sorbose C6H12O6  (cytosol)
2. Tartrate decarboxylase, EC 4.1.1.73
   H+ + L-tartrate → CO2 + (R)-Glycerate  (cytosol)
   Genes: NP_bin_54_GM001078

Alanine, aspartate and glutamate metabolism
1. Serine-pyruvate aminotransferase, EC 2.6.1.51
   Pyruvate + L-Serine → L-Alanine + Hydroxypyruvate  (cytosol)

Phosphate and sulfur
1. Sulfite reductase  NADPH2, EC 1.8.1.2
   3 H2O + Hydrogen sulfide + 3 NADP+ ⇌ 5 H+ + 3 NADPH + Sulfite  (cytosol)

Sulfur Cysteine and methionine metabolism
1. Ferredoxin-sulfite reductase, EC 1.8.7.1
   6 Reduced ferredoxin + 8 H+ + Sulfite → 6 Oxidized ferredoxin + 3 H2O + Hydrogen sulfide  (cytosol)

Thiamine metabolism
1. Thiamin phosphatase, EC 3.1.3.2
   H2O + Thiamin monophosphate → Phosphate + Thiamin  (cytosol)

Tryptophan metabolism
1. Tryptophan transaminase, EC 2.6.1.27
   2-Oxoglutarate + L-Tryptophan ⇌ L-Glutamate + Indolepyruvate  (cytosol)
   Genes: NP_bin_54_GM000195

Aminosugar metabolism
1. UDP-N-acetyl-D-glucosamine 2-epimerase (Hydrolysis), EC 3.2.1.183, 5.1.3.14, 5.1.3.7
   H2O + UDP-N-acetyl-D-glucosamine ⇌ N-Acetyl-D-mannosamine + H+ + UDP  (cytosol)
   Genes: NP_bin_54_GM001187

Amino sugar and nucleotide sugar metabolism
1. UAGHD
   H+ + NADH + UDP-N-acetyl-3-O-(1-carboxyvinyl)-D-glucosamine → NAD+ + UDP-N-acetylmuramate  (cytosol)

Channel-type facilitator
1. Cation Diffusion Facilitator (Cdf) Tcdb:2.A.4.2.3
   Zinc [extracellular space] → Zinc [cytosol]
   Genes: NP_bin_54_GM000301 or NP_bin_54_GM001255